# Cell cycle - Caulobacter - Bradyrhizobium sp. BF49
KEGG pathway brad04112
Organism: Bradyrhizobium sp. BF49 (Prokaryotes > Bacteria > Alphaproteobacteria > Bradyrhizobium)
Genes are placed on KEGG's reference pathway by orthology. The organism may not use every step.
Class: Cellular Processes > Cell growth and death

Interactions and regulation (reference wiring, genes placed by orthology)
  Key: -> activation, -| inhibition, => induced expression, =| repressed expression, --- binding, -+- dissociation, ..> indirect effect, -/- lost interaction, ... state change.
  BF49_3503 [aspartyl protease family protein] -> BF49_3992 [podJ]
  BF49_3992 [podJ] --- BF49_1306 [pleC]/BF49_1546 [pleC]
  BF49_1306 [pleC]/BF49_1546 [pleC] -> BF49_6445 [pleD] (phosphorylation)
  BF49_1306 [pleC]/BF49_1546 [pleC] -| BF49_6444 [divK] (dephosphorylation)
  BF49_1306 [pleC]/BF49_1546 [pleC] --- BF49_1619 [divJ]
  BF49_6444 [divK] -| BF49_5832 [cckA]
  BF49_5832 [cckA] -> BF49_2744 [chpT] (phosphorylation)
  BF49_2744 [chpT] -> BF49_2733 [ctrA]/BF49_3592 [ctrA] (phosphorylation)
  BF49_2744 [chpT] -| BF49_3158 [cpdR] (phosphorylation)
  BF49_2733 [ctrA]/BF49_3592 [ctrA] => BF49_6444 [divK]; BF49_5059 [ftsQ]; BF49_5061 [ftsZ]; BF49_5060 [ftsA]; BF49_5053 [ftsW]; BF49_5054 [murG]; BF49_2283 [ccrM]; BF49_0818 [flp] group (BF49_0818 [flp], BF49_0970 [flp], BF49_1570 [flp], BF49_3832 [flp], BF49_4216 [flp], BF49_4391 [flp], BF49_5071 [flp]); BF49_6445 [pleD]; BF49_4282 [rcdA]
  BF49_2733 [ctrA]/BF49_3592 [ctrA] =| BF49_3992 [podJ]
  BF49_1619 [divJ] -> BF49_6444 [divK]; BF49_6445 [pleD] (phosphorylation)
  BF49_7322 [dnaA] => BF49_6575 [gcrA]; BF49_3992 [podJ]; BF49_0997 [dnaB]
  BF49_6575 [gcrA] => BF49_2733 [ctrA]/BF49_3592 [ctrA]; BF49_3992 [podJ]; BF49_1306 [pleC]/BF49_1546 [pleC]
  BF49_6575 [gcrA] =| BF49_0997 [dnaB]
  BF49_2567 [lon]/BF49_5418 [lon]/BF49_6618 [lon] -| BF49_2283 [ccrM]
  the complex of BF49_0236 [clpP]/BF49_6615 [clpP] + BF49_6616 [clpX] -| BF49_2733 [ctrA]/BF49_3592 [ctrA]
  the complex of BF49_0236 [clpP]/BF49_6615 [clpP] + BF49_6616 [clpX] -| BF49_3158 [cpdR]

Genes
  BF49_2567: ATPdependent protease La EC 342153 Type I [K01338; EC 3.4.21.53]
  BF49_5418: ATPdependent protease La EC 342153 Type I [K01338; EC 3.4.21.53]
  BF49_6618: ATPdependent protease La EC 342153 Type I [K01338; EC 3.4.21.53]
  BF49_0236: ATPdependent Clp protease proteolytic subunit EC 342192 [K01358; EC 3.4.21.92]
  BF49_6615: ATPdependent Clp protease proteolytic subunit EC 342192 [K01358; EC 3.4.21.92]
  BF49_7322: Chromosomal replication initiator protein DnaA [K02313]
  BF49_0997: Replicative DNA helicase EC 361 [K02314; EC 5.6.2.3]
  BF49_6445: Pole remodelling regulatory diguanylate cyclase [K02488; EC 2.7.7.65]
  BF49_5054: UDPNacetylglucosamineNacetylmuramyl pentapeptide pyrophosphorylundecaprenol Nacetylglucosamine transferase EC 241227 [K02563; EC 2.4.1.227]
  BF49_0818: Flp pilus assembly protein pilin Flp [K02651]
  BF49_0970: Flp pilus assembly protein pilin Flp [K02651]
  BF49_1570: Flp pilus assembly protein pilin Flp [K02651]
  BF49_3832: Flp pilus assembly protein pilin Flp [K02651]
  BF49_4216: Flp pilus assembly protein pilin Flp [K02651]
  BF49_4391: Flp pilus assembly protein pilin Flp [K02651]
  BF49_5071: Flp pilus assembly protein pilin Flp [K02651]
  BF49_5061: Cell division protein FtsZ EC 3424 [K03531]
  BF49_6616: ATPdependent Clp protease ATPbinding subunit ClpX [K03544]
  BF49_5053: Cell division protein FtsW [K03588; EC 2.4.99.28]
  BF49_5059: Cell division protein FtsQ [K03589]
  BF49_5060: Cell division protein FtsA [K03590]
  BF49_3503: aspartyl protease family protein [K06985]
  BF49_1306: periplasmic sensor signal transduction histidine kinase [K07716; EC 2.7.13.3]
  BF49_1546: Twocomponent sensor histidine kinase PleC [K07716; EC 2.7.13.3]
  BF49_1619: Twocomponent sensor histidine kinase [K11357; EC 2.7.13.3]
  BF49_6444: Chemotaxis protein CheV EC 273 [K11443]
  BF49_6708: Intramembrane protease RasPYluC implicated in cell division based on FtsL cleavage [K11749; EC 3.4.24.-]
  BF49_2283: Modification methylase [K13581; EC 2.1.1.72]
  BF49_3992: localization factor PodJL [K13582]
  BF49_6575: GcrA cell cycle regulator [K13583]
  BF49_2733: Twocomponent cell cycle transcriptional regulator ctrA winged helix family [K13584]
  BF49_3592: hypothetical protein [K13584]
  BF49_5832: multisensor hybrid histidine kinase [K13587; EC 2.7.13.3]
  BF49_2744: Signal transduction histidine kinase [K13588]
  BF49_3158: Response regulator [K13589]
  BF49_4282: regulator of CtrA degradation [K13592]
  BF49_3016: cyclic-di-GMP phosphodiesterase, flagellum assembly factor TipF [K13593]
